guanosine deoxyribonucleotides de novo biosynthesis II in an organism or community that the file does not name
Subsystem of GCA_900200035.1 (dienerlab/2026_strain_course), a genome-scale metabolic model of an organism or community that the file does not name. It holds 21 reactions and 7 genes.

1. ATP:2'-deoxy-5-hydroxymethylcytidine-5'-diphosphate phosphotransferase, EC 2.7.4.6
   ATP + 2'-Deoxy-5-hydroxymethylcytidine-5'-diphosphate <=> ADP + 2'-Deoxy-5-hydroxymethylcytidine-5'-triphosphate  (cytosol)
   Genes: FZTC01000015_1_289 or FZTC01000022_1_377

2. ATP:UDP phosphotransferase, EC 2.7.4.6
   ATP + UDP <=> ADP + UTP  (cytosol)
   Genes: FZTC01000015_1_289 or FZTC01000022_1_377

3. Anaerobic Uridine desoxribonucleotide-triphosphate reductase, EC 1.1.98.6
   H+ + UTP + Formate => H2O + CO2 + dUTP  (cytosol)
   Genes: FZTC01000010_1_107

4. ATP:dUDP phosphotransferase, EC 2.7.4.6
   ATP + dUDP <=> ADP + dUTP  (cytosol)
   Genes: FZTC01000015_1_289 or FZTC01000022_1_377

5. ATP:GDP phosphotransferase, EC 2.7.4.6
   ATP + GDP <=> ADP + GTP  (cytosol)
   Genes: FZTC01000015_1_289 or FZTC01000022_1_377

6. ATP:nucleoside-diphosphate phosphotransferase, EC 2.7.4.6
   ATP + NDP <=> ADP + NTP  (cytosol)
   Genes: FZTC01000015_1_289 or FZTC01000022_1_377

7. ATP:CDP phosphotransferase, EC 2.7.4.6
   ATP + CDP <=> ADP + CTP  (cytosol)
   Genes: FZTC01000015_1_289 or FZTC01000022_1_377

8. Anaerobic Cytosine desoxribonucleotide-triphosphate reductase, EC 1.1.98.6
   H+ + Formate + CTP => H2O + CO2 + dCTP  (cytosol)
   Genes: FZTC01000010_1_107

9. ATP:dCDP phosphotransferase, EC 2.7.4.6
   ATP + dCDP <=> ADP + dCTP  (cytosol)
   Genes: FZTC01000015_1_289 or FZTC01000022_1_377

10. ATP:IDP phosphotransferase, EC 2.7.4.6
   ATP + IDP <=> ADP + ITP  (cytosol)
   Genes: FZTC01000015_1_289 or FZTC01000022_1_377

11. ATP:dTDP phosphotransferase, EC 2.7.4.6
   ATP + dTDP <=> ADP + TTP  (cytosol)
   Genes: FZTC01000015_1_289 or FZTC01000022_1_377

12. ATP:dIDP phosphotransferase, EC 2.7.4.6
   ATP + dIDP <=> ADP + dITP  (cytosol)
   Genes: FZTC01000015_1_289 or FZTC01000022_1_377

13. Anaerobic Adenosine desoxribonucleotide-triphosphate reductase, EC 1.1.98.6
   H+ + ATP + Formate => H2O + CO2 + dATP  (cytosol)
   Genes: FZTC01000010_1_107

14. ATP:dADP phosphotransferase, EC 2.7.4.6
   ATP + dADP <=> ADP + dATP  (cytosol)
   Genes: FZTC01000015_1_289 or FZTC01000022_1_377

15. Anaerobic Guanine desoxribonucleotide-triphosphate reductase, EC 1.1.98.6
   H+ + Formate + GTP => H2O + CO2 + dGTP  (cytosol)
   Genes: FZTC01000010_1_107

16. ATP:dGDP phosphotransferase, EC 2.7.4.6
   ATP + dGDP <=> ADP + dGTP  (cytosol)
   Genes: FZTC01000015_1_289 or FZTC01000022_1_377

17. 2'-Deoxyadenosine 5'-diphosphate:oxidized-thioredoxin 2'-oxidoreductase, EC 1.17.4.1
   ADP + trdrd => H2O + dADP + trdox  (cytosol)
   Genes: (FZTC01000012_1_78 or FZTC01000022_1_155) and (FZTC01000012_1_79 or FZTC01000022_1_156)

18. 2'-Deoxyribonucleoside diphosphate:oxidized-thioredoxin 2'-oxidoreductase, EC 1.17.4.1
   H2O + trdox + 2'-Deoxyribonucleoside diphosphate <=> trdrd + Ribonucleoside diphosphate  (cytosol)
   Genes: (FZTC01000012_1_78 or FZTC01000022_1_155) and (FZTC01000012_1_79 or FZTC01000022_1_156)

19. 2'-Deoxyguanosine 5'-diphosphate:oxidized-thioredoxin 2'-oxidoreductase, EC 1.17.4.1
   GDP + trdrd => H2O + dGDP + trdox  (cytosol)
   Genes: (FZTC01000012_1_78 or FZTC01000022_1_155) and (FZTC01000012_1_79 or FZTC01000022_1_156)

20. 2'-Deoxyuridine 5'-diphosphate:oxidized-thioredoxin 2'-oxidoreductase, EC 1.17.4.1
   UDP + trdrd => H2O + dUDP + trdox  (cytosol)
   Genes: (FZTC01000012_1_78 or FZTC01000022_1_155) and (FZTC01000012_1_79 or FZTC01000022_1_156)

21. 2'-Deoxycytidine diphosphate:oxidized-thioredoxin 2'-oxidoreductase, EC 1.17.4.1
   CDP + trdrd => H2O + dCDP + trdox  (cytosol)
   Genes: (FZTC01000012_1_78 or FZTC01000022_1_155) and (FZTC01000012_1_79 or FZTC01000022_1_156)